Terpenoid backbone biosynthesis in Escherichia coli P0305260 4
Subsystem of AGORA2 Escherichia coli P0305260 4, a genome-scale metabolic model of Escherichia coli P0305260 4, version 2.01. It holds 16 reactions and 9 genes.

- Glyceraldehyde 3-phosphate + H+ + Pyruvate → CO2 + 1-deoxy-D-xylulose 5-phosphate in the cytosol. 1-deoxy-D-xylulose 5-phosphate synthase (EC 4.1.3.37), encoded by 1116193.3.410.peg.
- 1-deoxy-D-xylulose 5-phosphate + H+ + NADPH ⇌ 2-C-methyl-D-erythritol 4-phosphate + NADP+ in the cytosol. 1-deoxy-D-xylulose reductoisomerase, reversible (EC 1.1.1.267), encoded by ECP03052604_RS00810.
- 2-C-methyl-D-erythritol 4-phosphate + CTP + H+ → 4-(cytidine 5-diphospho)-2-C-methyl-D-erythritol + Diphosphate in the cytosol. 2-C-methyl-D-erythritol 4-phosphate cytidylyltransferase (EC 2.7.7.60), encoded by ECP03052604_RS14330.
- 4-(cytidine 5-diphospho)-2-C-methyl-D-erythritol + ATP → 2-phospho-4-(cytidine 5-diphospho)-2-C-methyl-D-erythritol + ADP + H+ in the cytosol. 4-(cytidine 5-diphospho)-2-C-methyl-D-erythritol kinase (EC 2.7.1.148), encoded by ECP03052604_RS06410.
- 2-phospho-4-(cytidine 5-diphospho)-2-C-methyl-D-erythritol → 2-C-methyl-D-erythritol 2,4-cyclodiphosphate + CMP in the cytosol. 2-C-methyl-D-erythritol 2,4-cyclodiphosphate synthase (EC 4.6.1.12), encoded by ECP03052604_RS14325.
- 2-C-methyl-D-erythritol 2,4-cyclodiphosphate + NADH → 1-hydroxy-2-methyl-2-(E)-butenyl 4-diphosphate + H2O + NAD+ in the cytosol. 2C-methyl-D-erythritol 2,4 cyclodiphosphate dehydratase (EC 1.17.7.1), encoded by ECP03052604_RS13260.
- 1-hydroxy-2-methyl-2-(E)-butenyl 4-diphosphate + H+ + NADH → Dimethylallyl diphosphate + H2O + NAD+ in the cytosol. 1-hydroxy-2-methyl-2-(E)-butenyl 4-diphosphate reductase (dmpp) (EC 1.17.1.2), encoded by ECP03052604_RS00070.
- 1-hydroxy-2-methyl-2-(E)-butenyl 4-diphosphate + H+ + NADPH ⇌ Dimethylallyl diphosphate + H2O + NADP+ in the cytosol. 4-hydroxy-3-methylbut-2-enyl diphosphate reductase (NADP), reversible (EC 1.17.1.2), encoded by ECP03052604_RS00070.
- 1-hydroxy-2-methyl-2-(E)-butenyl 4-diphosphate + H+ + NADH → H2O + Isopentenyl diphosphate + NAD+ in the cytosol. 1-hydroxy-2-methyl-2-(E)-butenyl 4-diphosphate reductase (ipdp) (EC 1.17.1.2), encoded by ECP03052604_RS00070.
- 2-trans,6-trans,10-trans-geranylgeranyl diphosphate(3-) + Isopentenyl diphosphate → all-trans-Pentaprenyl diphosphate + Diphosphate in the cytosol. geranylgeranyltranstransferase (EC 2.5.1.81), encoded by ECP03052604_RS16905.
- Isopentenyl diphosphate + all-trans-Pentaprenyl diphosphate → all-trans-Hexaprenyl diphosphate + Diphosphate in the cytosol. trans-pentaprenyltranstransferase (EC 2.5.1.90), encoded by ECP03052604_RS16905.
- all-trans-Hexaprenyl diphosphate + Isopentenyl diphosphate → all-trans-Heptaprenyl diphosphate + Diphosphate in the cytosol. trans-hexaprenyltranstransferase (EC 2.5.1.30), encoded by ECP03052604_RS16905.
- all-trans-Heptaprenyl diphosphate + Isopentenyl diphosphate → all-trans-Octaprenyl diphosphate + Diphosphate in the cytosol. all-trans-Heptaprenyltransferase (EC 2.5.1.90), encoded by ECP03052604_RS16905.
- Farnesyl diphosphate + 4 Isopentenyl diphosphate → all-trans-Heptaprenyl diphosphate + 4 Diphosphate in the cytosol. prenyl transferase (EC 2.5.1.30), no gene assigned.
- 1-hydroxy-2-methyl-2-(E)-butenyl 4-diphosphate + H+ + NADPH → H2O + Isopentenyl diphosphate + NADP+ in the cytosol. isopentenyl-diphosphateNAD(P)+ oxidoreductase (EC 1.17.1.2), encoded by ECP03052604_RS00070.
- 4-hydroxybenzoate + all-trans-Nonaprenyl diphosphate; solanesyl diphosphate ⇌ Nonaprenyl-4-hydroxybenzoate + Diphosphate in the cytosol. solanesyl-diphosphate:4-hydroxybenzoate nonaprenyltransferase, encoded by ECP03052604_RS21720.

Genes: ECP03052604_RS06410, ECP03052604_RS00070, ECP03052604_RS00810, 1116193.3.410.peg, ECP03052604_RS16905, ECP03052604_RS13260, ECP03052604_RS14325, ECP03052604_RS14330, ECP03052604_RS21720